One subsystem of 16bestgem Phytophthora infestans, a genome-scale metabolic model of Phytophthora infestans: 3 reactions and 25 genes.

reaction | equation | compartment | EC | gene rule | PMID
alpha-D-Glucose 1-phosphate 1,6-phosphomutase | α-D-glucopyranose 1-phosphate <=> D-glucopyranose 6-phosphate | cytosol | - | (PITG_19174T0) or (PITG_18414T0) or (PITG_11767T0) or (PITG_10254T0) or (PITG_10245T0 and PITG_10249T0) or (PITG_10245T0 and PITG_10249T0 and PITG_10254T0) | -
Maltodextrin glucosidase (maltotriose) | maltotriose + H2O => maltose + D-glucopyranose | cytosol | - | (PITG_21173T0) or (PITG_11712T0 and PITG_11112T0) or (PITG_13868T0) or (PITG_21028T0 and PITG_17592T0) or (PITG_10846T0) | -
ATP:D-glucose 6-phosphotransferase | D-glucopyranose + ATP => D-glucopyranose 6-phosphate + ADP + H+ | cytosol | - | (PITG_06021T0 and PITG_06016T0 and PITG_06015T0 and PITG_06022T0 and PITG_06019T0 and PITG_21313T0) or (PITG_09540T0) or (PITG_02500T0) or (PITG_11565T0) or (PITG_03365T0) or (PITG_20465T0) or (PITG_06017T0) | -

Subsystem: glycogen degradation I